BiGGr 562_28696: Transport, Outer Membrane Porin (part 2 of 2)
Organism: Escherichia coli (genome 562.28696)
268 reactions and 8 genes.
The model file names no subsystems; reactions are grouped by the subsystem or pathway that their identifiers have in BiGG, VMH, KEGG or MetaCyc, so a group may be only a fragment of its pathway.

- N-acetyl-D-glucosamine [extracellular space] <-> N-acetyl-D-glucosamine [periplasm]. N-Acetyl-D-glucosamine transport via diffusion (extracellular to periplasm), encoded by KGIMLKEO_03804 or KGIMLKEO_04536 or KGIMLKEO_00647 or KGIMLKEO_01189.
- L-methionine [extracellular space] <-> L-methionine [periplasm]. L-methionine transport via diffusion (extracellular to periplasm), encoded by KGIMLKEO_03804 or KGIMLKEO_04536 or KGIMLKEO_00647 or KGIMLKEO_01189.
- D-mannitol [extracellular space] <-> D-mannitol [periplasm]. mannitol transport via diffusion (extracellular to periplasm), encoded by KGIMLKEO_00647 or KGIMLKEO_01189 or KGIMLKEO_03804 or KGIMLKEO_04536.
- D-glucopyranose 6-phosphate(2-) [extracellular space] <-> D-glucopyranose 6-phosphate(2-) [periplasm]. glucose 6-phosphate transport via diffusion (extracellular to periplasm), encoded by KGIMLKEO_03804 or KGIMLKEO_04536 or KGIMLKEO_00647 or KGIMLKEO_01189.
- sodium(1+) [extracellular space] <-> sodium(1+) [periplasm]. sodium transport via diffusion (extracellular to periplasm), encoded by KGIMLKEO_03804 or KGIMLKEO_04536 or KGIMLKEO_00647 or KGIMLKEO_01189.
- molybdate [extracellular space] <-> molybdate [periplasm]. molybdate transport via diffusion (extracellular to periplasm), encoded by KGIMLKEO_03804 or KGIMLKEO_04536 or KGIMLKEO_00647 or KGIMLKEO_01189.
- nickel(2+) [extracellular space] <-> nickel(2+) [periplasm]. nickel transport via diffusion (extracellular to periplasm), encoded by KGIMLKEO_03804 or KGIMLKEO_04536 or KGIMLKEO_00647 or KGIMLKEO_01189.
- nicotinate [extracellular space] <-> nicotinate [periplasm]. Nicotinic acid transport via diffusion (extracellular to periplasm), encoded by KGIMLKEO_03804 or KGIMLKEO_04536 or KGIMLKEO_00647 or KGIMLKEO_01189.
- ammonium [extracellular space] <-> ammonium [periplasm]. ammonia transport via diffusion (extracellular to periplasm), encoded by KGIMLKEO_00647 or KGIMLKEO_01189 or KGIMLKEO_03804 or KGIMLKEO_04536.
- hydrogen peroxide [extracellular space] <-> hydrogen peroxide [periplasm]. hydrogen peroxide transport via diffusion (external), encoded by KGIMLKEO_03804 or KGIMLKEO_04536 or KGIMLKEO_00647 or KGIMLKEO_01189.
- adenine [extracellular space] <-> adenine [periplasm]. adenine transport via diffusion (extracellular to periplasm), encoded by KGIMLKEO_03804 or KGIMLKEO_04536 or KGIMLKEO_00647 or KGIMLKEO_01189.
- arsenite(3-) [extracellular space] <-> arsenite(3-) [periplasm]. arsenite transport via diffusion (extracellular to periplasm), encoded by KGIMLKEO_03804 or KGIMLKEO_04536 or KGIMLKEO_00647 or KGIMLKEO_01189.
- agmatinium(2+) [extracellular space] <-> agmatinium(2+) [periplasm]. agmatine transport via diffusion (extracellular to periplasm), encoded by KGIMLKEO_03804 or KGIMLKEO_04536 or KGIMLKEO_00647 or KGIMLKEO_01189.
- L-alanine [extracellular space] <-> L-alanine [periplasm]. L-alanine transport via diffusion (extracellular to periplasm), encoded by KGIMLKEO_03804 or KGIMLKEO_00647 or KGIMLKEO_01189 or KGIMLKEO_04536.
- beta-alanine [extracellular space] <-> beta-alanine [periplasm]. beta-alanine transport via diffusion (extracellular to periplasm), encoded by KGIMLKEO_03804 or KGIMLKEO_04536 or KGIMLKEO_00647 or KGIMLKEO_01189.
- D-alanine [extracellular space] <-> D-alanine [periplasm]. D-Alanine transport via diffusion (extracellular to periplasm), encoded by KGIMLKEO_03804 or KGIMLKEO_04536 or KGIMLKEO_00647 or KGIMLKEO_01189.
- 2-(alpha-D-mannosyl)-D-glycerate [extracellular space] <-> 2-(alpha-D-mannosyl)-D-glycerate [periplasm]. 2-O-alpha-mannosyl-D-glycerate transport via diffusion (extracellular to periplasm), encoded by KGIMLKEO_03804 or KGIMLKEO_04536 or KGIMLKEO_00647 or KGIMLKEO_01189.
- adenosine 5'-monophosphate(2-) [extracellular space] <-> adenosine 5'-monophosphate(2-) [periplasm]. AMP transport via diffusion (extracellular to periplasm), encoded by KGIMLKEO_01189 or KGIMLKEO_03804 or KGIMLKEO_04536 or KGIMLKEO_00647.
- D-fructofuranuronate [extracellular space] <-> D-fructofuranuronate [periplasm]. D-fructuronate transport via diffusion (extracellular), encoded by KGIMLKEO_03804 or KGIMLKEO_04536 or KGIMLKEO_00647 or KGIMLKEO_01189.
- aldehydo-L-arabinose [extracellular space] <-> aldehydo-L-arabinose [periplasm]. L-arabinose transport via diffusion (extracellular to periplasm), encoded by KGIMLKEO_03804 or KGIMLKEO_04536 or KGIMLKEO_00647 or KGIMLKEO_01189.
- L-argininium(1+) [extracellular space] <-> L-argininium(1+) [periplasm]. L-arginine transport via diffusion (extracellular to periplasm), encoded by KGIMLKEO_03804 or KGIMLKEO_04536 or KGIMLKEO_00647 or KGIMLKEO_01189.
- L-ascorbic acid [extracellular space] <-> L-ascorbic acid [periplasm]. L-ascorbate transport via diffusion (extracellular to periplasm), encoded by KGIMLKEO_03804 or KGIMLKEO_04536 or KGIMLKEO_00647 or KGIMLKEO_01189.
- D-glycerate [extracellular space] <-> D-glycerate [periplasm]. D-glycerate transport via diffusion (extracellular to periplasm), encoded by KGIMLKEO_03804 or KGIMLKEO_04536 or KGIMLKEO_00647 or KGIMLKEO_01189.
- butyrate [extracellular space] <-> butyrate [periplasm]. Butyrate transport via diffusion (extracellular to periplasm), encoded by KGIMLKEO_03804 or KGIMLKEO_04536 or KGIMLKEO_00647 or KGIMLKEO_01189.
- choline [extracellular space] <-> choline [periplasm]. choline transport via diffusion (extracellular to periplasm), encoded by KGIMLKEO_03804 or KGIMLKEO_04536 or KGIMLKEO_00647 or KGIMLKEO_01189.
- S-methyl-L-methionine [extracellular space] <-> S-methyl-L-methionine [periplasm]. S-methyl-L-methionine transport via diffusion (extracellular to periplasm), encoded by KGIMLKEO_03804 or KGIMLKEO_04536 or KGIMLKEO_00647 or KGIMLKEO_01189.
- iron(3+) [extracellular space] <-> iron(3+) [periplasm]. iron (III) transport via diffusion (extracellular to periplasm), encoded by KGIMLKEO_03804 or KGIMLKEO_04536 or KGIMLKEO_00647 or KGIMLKEO_01189.
- magnesium(2+) [extracellular space] <-> magnesium(2+) [periplasm]. magnesium (Mg+2) transport via diffusion (extracellular to periplasm), encoded by KGIMLKEO_03804 or KGIMLKEO_04536 or KGIMLKEO_00647 or KGIMLKEO_01189.
- zinc(2+) [extracellular space] <-> zinc(2+) [periplasm]. zinc (Zn+2) transport via diffusion (extracellular to periplasm), encoded by KGIMLKEO_03804 or KGIMLKEO_04536 or KGIMLKEO_00647 or KGIMLKEO_01189.
- cadmium(2+) [extracellular space] <-> cadmium(2+) [periplasm]. cadmium (Cd+2) transport via diffusion (extracellular to periplasm), encoded by KGIMLKEO_03804 or KGIMLKEO_04536 or KGIMLKEO_00647 or KGIMLKEO_01189.
- CO2 [extracellular space] <-> CO2 [periplasm]. CO2 transport via diffusion (extracellular to periplasm), encoded by KGIMLKEO_03804 or KGIMLKEO_04536 or KGIMLKEO_00647 or KGIMLKEO_01189.
- (R)-carnitine [extracellular space] <-> (R)-carnitine [periplasm]. L-carnitine transport via diffusion (extracellular to periplasm), encoded by KGIMLKEO_03804 or KGIMLKEO_04536 or KGIMLKEO_00647 or KGIMLKEO_01189.
- cobalt(2+) [extracellular space] <-> cobalt(2+) [periplasm]. cobalt (Co+2) transport via diffusion (extracellular to periplasm), encoded by KGIMLKEO_03804 or KGIMLKEO_04536 or KGIMLKEO_00647 or KGIMLKEO_01189.
- 2'-deoxyinosine [extracellular space] <-> 2'-deoxyinosine [periplasm]. deoxyinosine transport via diffusion (extracellular to periplasm), encoded by KGIMLKEO_03804 or KGIMLKEO_04536 or KGIMLKEO_00647 or KGIMLKEO_01189.
- 2'-deoxyinosine 5'-phosphate(2-) [extracellular space] <-> 2'-deoxyinosine 5'-phosphate(2-) [periplasm]. dIMP transport via diffusion (extracellular to periplasm), encoded by KGIMLKEO_03804 or KGIMLKEO_04536 or KGIMLKEO_00647 or KGIMLKEO_01189.
- dimethyl sulfide [extracellular space] <-> dimethyl sulfide [periplasm]. Dimethyl sulfide transport via diffusion (extracellular to periplasm), encoded by KGIMLKEO_03804 or KGIMLKEO_04536 or KGIMLKEO_00647 or KGIMLKEO_01189.
- cytosine [extracellular space] <-> cytosine [periplasm]. cytosine transport via diffusion (extracellular to periplasm), encoded by KGIMLKEO_03804 or KGIMLKEO_04536 or KGIMLKEO_00647 or KGIMLKEO_01189.
- cyanate [extracellular space] <-> cyanate [periplasm]. Cyanate transport via diffusion (extracellular to periplasm), encoded by KGIMLKEO_01189 or KGIMLKEO_03804 or KGIMLKEO_04536 or KGIMLKEO_00647.
- mercury(2+) [extracellular space] <-> mercury(2+) [periplasm]. mercury (Hg+2) transport via diffusion (extracellular to periplasm), encoded by KGIMLKEO_03804 or KGIMLKEO_04536 or KGIMLKEO_00647 or KGIMLKEO_01189.
- xanthosine [extracellular space] <-> xanthosine [periplasm]. xanthosine transport via diffusion (extracellular to periplasm), encoded by KGIMLKEO_03804 or KGIMLKEO_04536 or KGIMLKEO_00647 or KGIMLKEO_01189.
- L-cysteine zwitterion [extracellular space] <-> L-cysteine zwitterion [periplasm]. L-cysteine transport via diffusion (extracellular to periplasm), encoded by KGIMLKEO_03804 or KGIMLKEO_04536 or KGIMLKEO_00647 or KGIMLKEO_01189.
- cytidine [extracellular space] <-> cytidine [periplasm]. cytidine transport via diffusion (extracellular to periplasm), encoded by KGIMLKEO_03804 or KGIMLKEO_04536 or KGIMLKEO_00647 or KGIMLKEO_01189.
- dihydroxyacetone [extracellular space] <-> dihydroxyacetone [periplasm]. Dihydroxyacetone transport via diffusion (extracellular to periplasm), encoded by KGIMLKEO_03804 or KGIMLKEO_04536 or KGIMLKEO_00647 or KGIMLKEO_01189.
- ethanol [extracellular space] <-> ethanol [periplasm]. ethanol transport via diffusion (extracellular to periplasm), encoded by KGIMLKEO_03804 or KGIMLKEO_04536 or KGIMLKEO_00647 or KGIMLKEO_01189.
- decanoate [extracellular space] <-> decanoate [periplasm]. Decanoate transport via diffusion (extracellular to periplasm), encoded by KGIMLKEO_03804 or KGIMLKEO_04536 or KGIMLKEO_00647 or KGIMLKEO_01189.
- acetoacetate [extracellular space] <-> acetoacetate [periplasm]. acetoacetate transport via diffusion (extracellular to periplasm), encoded by KGIMLKEO_03804 or KGIMLKEO_04536 or KGIMLKEO_00647 or KGIMLKEO_01189.
- 2'-deoxyguanosine [extracellular space] <-> 2'-deoxyguanosine [periplasm]. deoxyguanosine transport via diffusion (extracellular to periplasm), encoded by KGIMLKEO_03804 or KGIMLKEO_04536 or KGIMLKEO_00647 or KGIMLKEO_01189.
- hydrogen sulfide [extracellular space] <-> hydrogen sulfide [periplasm]. h2s transport via diffusion (extracellular to periplasm), encoded by KGIMLKEO_00647 or KGIMLKEO_01189 or KGIMLKEO_03804 or KGIMLKEO_04536.
- tyraminium [extracellular space] <-> tyraminium [periplasm]. tyramine transport via diffusion (extracellular to periplasm), encoded by KGIMLKEO_03804 or KGIMLKEO_04536 or KGIMLKEO_00647 or KGIMLKEO_01189.
- cytidine 5'-monophosphate(2-) [extracellular space] <-> cytidine 5'-monophosphate(2-) [periplasm]. CMP transport via diffusion (extracellular to periplasm), encoded by KGIMLKEO_03804 or KGIMLKEO_04536 or KGIMLKEO_00647 or KGIMLKEO_01189.
- dUMP(2-) [extracellular space] <-> dUMP(2-) [periplasm]. dUMP transport via diffusion (extracellular to periplasm), encoded by KGIMLKEO_03804 or KGIMLKEO_04536 or KGIMLKEO_00647 or KGIMLKEO_01189.
- 5'-xanthylate(2-) [extracellular space] <-> 5'-xanthylate(2-) [periplasm]. XMP transport via diffusion (extracellular to periplasm), encoded by KGIMLKEO_03804 or KGIMLKEO_04536 or KGIMLKEO_00647 or KGIMLKEO_01189.
- formaldehyde [extracellular space] <-> formaldehyde [periplasm]. formaldehyde transport via diffusion (extracellular to periplasm), encoded by KGIMLKEO_03804 or KGIMLKEO_04536 or KGIMLKEO_00647 or KGIMLKEO_01189.
- copper(2+) [extracellular space] <-> copper(2+) [periplasm]. copper (Cu+2) transport via diffusion (extracellular to periplasm), encoded by KGIMLKEO_00647 or KGIMLKEO_01189 or KGIMLKEO_03804 or KGIMLKEO_04536.
- chloride [extracellular space] <-> chloride [periplasm]. chloride (Cl-1) transport via diffusion (extracellular to periplasm), encoded by KGIMLKEO_03804 or KGIMLKEO_04536 or KGIMLKEO_00647 or KGIMLKEO_01189.
- D-cysteine zwitterion [extracellular space] <-> D-cysteine zwitterion [periplasm]. D-cysteine transport via diffusion (extracellular to periplasm), encoded by KGIMLKEO_03804 or KGIMLKEO_04536 or KGIMLKEO_00647 or KGIMLKEO_01189.
- guanosine 5'-monophosphate(2-) [extracellular space] <-> guanosine 5'-monophosphate(2-) [periplasm]. GMP transport via diffusion (extracellular to periplasm), encoded by KGIMLKEO_01189 or KGIMLKEO_03804 or KGIMLKEO_04536 or KGIMLKEO_00647.
- IMP(2-) [extracellular space] <-> IMP(2-) [periplasm]. IMP transport via diffusion (extracellular to periplasm), encoded by KGIMLKEO_03804 or KGIMLKEO_04536 or KGIMLKEO_00647 or KGIMLKEO_01189.
- 1-(sn-glycero-3-O-phosphonato)-1D-myo-inositol [extracellular space] <-> 1-(sn-glycero-3-O-phosphonato)-1D-myo-inositol [periplasm]. glycero-3-phospho-1-inositol transport via diffusion (extracellular to periplasm), encoded by KGIMLKEO_03804 or KGIMLKEO_04536 or KGIMLKEO_00647 or KGIMLKEO_01189.
- sn-glycero-3-phosphoglycerol(1-) [extracellular space] <-> sn-glycero-3-phosphoglycerol(1-) [periplasm]. glycerophoglycerol transport via diffusion (extracellular to periplasm), encoded by KGIMLKEO_03804 or KGIMLKEO_04536 or KGIMLKEO_00647 or KGIMLKEO_01189.
- glycerophosphatidylethanolamine [extracellular space] <-> glycerophosphatidylethanolamine [periplasm]. glycero-3-phosphoethanolamine transport via diffusion (extracellular to periplasm), encoded by KGIMLKEO_04536 or KGIMLKEO_00647 or KGIMLKEO_01189 or KGIMLKEO_03804.
- choline alfoscerate [extracellular space] <-> choline alfoscerate [periplasm]. glycero-3-phosphocholine transport via diffusion (extracellular to periplasm), encoded by KGIMLKEO_03804 or KGIMLKEO_04536 or KGIMLKEO_00647 or KGIMLKEO_01189.
- uridine 5'-monophosphate(2-) [extracellular space] <-> uridine 5'-monophosphate(2-) [periplasm]. UMP transport via diffusion (extracellular to periplasm), encoded by KGIMLKEO_04536 or KGIMLKEO_00647 or KGIMLKEO_01189 or KGIMLKEO_03804.
- D-glucopyranose 1-phosphate(2-) [extracellular space] <-> D-glucopyranose 1-phosphate(2-) [periplasm]. D-glucose 1-phosphate transport via diffusion, encoded by KGIMLKEO_03804 or KGIMLKEO_04536 or KGIMLKEO_00647 or KGIMLKEO_01189.
- shikimate [extracellular space] <-> shikimate [periplasm]. shikimate transport via diffusion (extracellular to periplasm), encoded by KGIMLKEO_03804 or KGIMLKEO_04536 or KGIMLKEO_00647 or KGIMLKEO_01189.
- manganese(2+) [extracellular space] <-> manganese(2+) [periplasm]. Manganese (Mn+2) transport via diffusion (extracellular to periplasm), encoded by KGIMLKEO_03804 or KGIMLKEO_04536 or KGIMLKEO_00647 or KGIMLKEO_01189.
- alpha-D-galactose 1-phosphate(2-) [extracellular space] <-> alpha-D-galactose 1-phosphate(2-) [periplasm]. D-galactose 1-phosphate transport via diffusion (extracellular to periplasm), encoded by KGIMLKEO_03804 or KGIMLKEO_04536 or KGIMLKEO_00647 or KGIMLKEO_01189.
- superoxide [extracellular space] <-> superoxide [periplasm]. superoxide anion transport via diffusion (extracellular to periplasm), encoded by KGIMLKEO_00647 or KGIMLKEO_01189 or KGIMLKEO_03804 or KGIMLKEO_04536.
- L-homoserine [extracellular space] <-> L-homoserine [periplasm]. L-homoserine transport via diffusion (extracellular to periplasm), encoded by KGIMLKEO_03804 or KGIMLKEO_04536 or KGIMLKEO_00647 or KGIMLKEO_01189.
- sulfur dioxide [extracellular space] <-> sulfur dioxide [periplasm]. SO2 transport via diffusion (extracellular to periplasm), encoded by KGIMLKEO_03804 or KGIMLKEO_04536 or KGIMLKEO_00647 or KGIMLKEO_01189.
- 2'-deoxyadenosine 5'-monophosphate(2-) [extracellular space] <-> 2'-deoxyadenosine 5'-monophosphate(2-) [periplasm]. dAMP transport via diffusion (extracellular to periplasm), encoded by KGIMLKEO_03804 or KGIMLKEO_04536 or KGIMLKEO_00647 or KGIMLKEO_01189.
- 2'-deoxycytosine 5'-monophosphate(2-) [extracellular space] <-> 2'-deoxycytosine 5'-monophosphate(2-) [periplasm]. dCMP transport via diffusion (extracellular to periplasm), encoded by KGIMLKEO_03804 or KGIMLKEO_04536 or KGIMLKEO_00647 or KGIMLKEO_01189.
- 2'-deoxyguanosine 5'-monophosphate(2-) [extracellular space] <-> 2'-deoxyguanosine 5'-monophosphate(2-) [periplasm]. dGMP transport via diffusion (extracellular to periplasm), encoded by KGIMLKEO_03804 or KGIMLKEO_04536 or KGIMLKEO_00647 or KGIMLKEO_01189.
- dTMP(2-) [extracellular space] <-> dTMP(2-) [periplasm]. dTMP transport via diffusion (extracellular to periplasm), encoded by KGIMLKEO_03804 or KGIMLKEO_04536 or KGIMLKEO_00647 or KGIMLKEO_01189.
- O-acetyl-L-serine [extracellular space] <-> O-acetyl-L-serine [periplasm]. O-Acetyl-L-serine transport via diffusion (extracellular to periplasm), encoded by KGIMLKEO_00647 or KGIMLKEO_01189 or KGIMLKEO_03804 or KGIMLKEO_04536.
- D-alanyl-D-alanine zwitterion [extracellular space] <-> D-alanyl-D-alanine zwitterion [periplasm]. D-alanyl-D-alanine (DalaDala) transport via diffusion (extracellular to periplasm), encoded by KGIMLKEO_03804 or KGIMLKEO_04536 or KGIMLKEO_00647 or KGIMLKEO_01189.
- (S)-malate(2-) [extracellular space] <-> (S)-malate(2-) [periplasm]. Malate transport via diffusion (extracellular to periplasm), encoded by KGIMLKEO_03804 or KGIMLKEO_04536 or KGIMLKEO_00647 or KGIMLKEO_01189.
- nitrate [extracellular space] <-> nitrate [periplasm]. nitrate transport via diffusion (extracellular to periplasm), encoded by KGIMLKEO_00647 or KGIMLKEO_03804 or KGIMLKEO_04536 or KGIMLKEO_01189.
- D-ribofuranose [extracellular space] <-> D-ribofuranose [periplasm]. ribose transport via diffusion (extracellular to periplasm), encoded by KGIMLKEO_03804 or KGIMLKEO_04536 or KGIMLKEO_00647 or KGIMLKEO_01189.
- thiamine(1+) [extracellular space] <-> thiamine(1+) [periplasm]. Thiamine transport via diffusion (extracellular to periplasm), encoded by KGIMLKEO_03804 or KGIMLKEO_04536 or KGIMLKEO_00647 or KGIMLKEO_01189.
- L-xylulose [extracellular space] <-> L-xylulose [periplasm]. L-xylulose transport via diffusion (extracellular to periplasm), encoded by KGIMLKEO_03804 or KGIMLKEO_04536 or KGIMLKEO_00647 or KGIMLKEO_01189.
- aldehydo-D-allose [extracellular space] <-> aldehydo-D-allose [periplasm]. Allose transport via diffusion (extracellular to periplasm), encoded by KGIMLKEO_04536 or KGIMLKEO_03804 or KGIMLKEO_00647 or KGIMLKEO_01189.
- 3,4-dihydroxyphenylacetaldehyde [extracellular space] <-> 3,4-dihydroxyphenylacetaldehyde [periplasm]. dihydroxyphenylacetaldehyde transport via diffusion (extracellular to periplasm), encoded by KGIMLKEO_03804 or KGIMLKEO_04536 or KGIMLKEO_00647 or KGIMLKEO_01189.
- L-proline [extracellular space] <-> L-proline [periplasm]. L-proline transport via diffusion (extracellular to periplasm), encoded by KGIMLKEO_00647 or KGIMLKEO_01189 or KGIMLKEO_03804 or KGIMLKEO_04536.
- guanosine [extracellular space] <-> guanosine [periplasm]. guanosine transport via diffusion (extracellular to periplasm), encoded by KGIMLKEO_03804 or KGIMLKEO_04536 or KGIMLKEO_00647 or KGIMLKEO_01189.
- D-glucitol [extracellular space] <-> D-glucitol [periplasm]. D-sorbitol transport via diffusion (extracellular to periplasm), encoded by KGIMLKEO_03804 or KGIMLKEO_04536 or KGIMLKEO_00647 or KGIMLKEO_01189.
- formate [extracellular space] <-> formate [periplasm]. formate transport via diffusion (extracellular to periplasm), encoded by KGIMLKEO_03804 or KGIMLKEO_04536 or KGIMLKEO_00647 or KGIMLKEO_01189.
- 2-oxoglutarate(2-) [extracellular space] <-> 2-oxoglutarate(2-) [periplasm]. alpha-ketoglutarate transport via diffusion (extracellular to periplasm), encoded by KGIMLKEO_03804 or KGIMLKEO_04536 or KGIMLKEO_00647 or KGIMLKEO_01189.
- 1-(5-hydroxy-2-oxo-2,3-dihydroimidazol-4-yl)urea [extracellular space] <-> 1-(5-hydroxy-2-oxo-2,3-dihydroimidazol-4-yl)urea [periplasm]. allantoin transport via diffusion (extracellular to periplasm), encoded by KGIMLKEO_03804 or KGIMLKEO_04536 or KGIMLKEO_00647 or KGIMLKEO_01189.
- L-asparagine [extracellular space] <-> L-asparagine [periplasm]. L-asparagine transport via diffusion (extracellular to periplasm), encoded by KGIMLKEO_03804 or KGIMLKEO_04536 or KGIMLKEO_00647 or KGIMLKEO_01189.
- propanal [extracellular space] <-> propanal [periplasm]. propanal transport via diffusion (extracellular to periplasm), encoded by KGIMLKEO_03804 or KGIMLKEO_04536 or KGIMLKEO_00647 or KGIMLKEO_01189.
- calcium(2+) [extracellular space] <-> calcium(2+) [periplasm]. calcium (Ca+2) transport via diffusion (extracellular to periplasm) (EC 3.6.3.8), encoded by KGIMLKEO_03804 or KGIMLKEO_04536 or KGIMLKEO_00647 or KGIMLKEO_01189.
- copper(1+) [extracellular space] <-> copper(1+) [periplasm]. copper (Cu+1) transport via diffusion (extracellular to periplasm), encoded by KGIMLKEO_03804 or KGIMLKEO_04536 or KGIMLKEO_00647 or KGIMLKEO_01189.
- (R)-propane-1,2-diol [extracellular space] <-> (R)-propane-1,2-diol [periplasm]. (R)-Propane-1,2-diol transport via diffusion (extracellular to periplasm), encoded by KGIMLKEO_03804 or KGIMLKEO_04536 or KGIMLKEO_00647 or KGIMLKEO_01189.
- L-prolinylglycine zwitterion [extracellular space] <-> L-prolinylglycine zwitterion [periplasm]. L-Prolinylglycine transport via diffusion (extracellular to periplasm), encoded by KGIMLKEO_03804 or KGIMLKEO_04536 or KGIMLKEO_00647 or KGIMLKEO_01189.
- beta-D-fructofuranose 6-phosphate(2-) [extracellular space] <-> beta-D-fructofuranose 6-phosphate(2-) [periplasm]. fructose 6-phosphate transport via diffusion (extracellular to periplasm), encoded by KGIMLKEO_03804 or KGIMLKEO_04536 or KGIMLKEO_00647 or KGIMLKEO_01189.
- alpha-D-glucosamine 6-phosphate(1-) [extracellular space] <-> alpha-D-glucosamine 6-phosphate(1-) [periplasm]. D-glucosamine 6-phosphate transport via diffusion (extracellular to periplasm), encoded by KGIMLKEO_03804 or KGIMLKEO_04536 or KGIMLKEO_00647 or KGIMLKEO_01189.
- L-cysteinylglycine zwitterion [extracellular space] <-> L-cysteinylglycine zwitterion [periplasm]. L-Cysteinylglycine transport via diffusion (extracellular to periplasm), encoded by KGIMLKEO_03804 or KGIMLKEO_04536 or KGIMLKEO_00647 or KGIMLKEO_01189.
- glutathione disulfide(2-) [extracellular space] <-> glutathione disulfide(2-) [periplasm]. glutathione (ox) transport via diffusion (extracellular to periplasm), encoded by KGIMLKEO_03804 or KGIMLKEO_04536 or KGIMLKEO_00647 or KGIMLKEO_01189.
- glutathionate(1-) [extracellular space] <-> glutathionate(1-) [periplasm]. glutathione transport via diffusion (extracellular to periplasm), encoded by KGIMLKEO_03804 or KGIMLKEO_04536 or KGIMLKEO_00647 or KGIMLKEO_01189.
- L-galactonate [extracellular space] <-> L-galactonate [periplasm]. L-galactonate transport via diffusion (extracellular to periplasm), encoded by KGIMLKEO_01189 or KGIMLKEO_00647 or KGIMLKEO_04536 or KGIMLKEO_03804.
- (R)-malate(2-) [extracellular space] <-> (R)-malate(2-) [periplasm]. D-Malate transport via diffusion (extracellular to periplasm), encoded by KGIMLKEO_00647 or KGIMLKEO_01189 or KGIMLKEO_03804 or KGIMLKEO_04536.
- orotate [extracellular space] <-> orotate [periplasm]. Orotate transport via diffusion (extracellular to periplasm), encoded by KGIMLKEO_00647 or KGIMLKEO_04536 or KGIMLKEO_01189 or KGIMLKEO_03804.
- 5-dehydro-D-gluconate [extracellular space] <-> 5-dehydro-D-gluconate [periplasm]. 5-Dehydro-D-gluconate transport via diffusion (extracellular to periplasm), encoded by KGIMLKEO_00647 or KGIMLKEO_03804 or KGIMLKEO_04536 or KGIMLKEO_01189.
- tungstate [extracellular space] <-> tungstate [periplasm]. tungstate transport via diffusion (extracellular to periplasm), encoded by KGIMLKEO_04536 or KGIMLKEO_01189 or KGIMLKEO_00647 or KGIMLKEO_03804.
- S-methyl-5-thio-D-ribofuranose [extracellular space] <-> S-methyl-5-thio-D-ribofuranose [periplasm]. 5-Methylthio-D-ribose transport via proton diffusion (extracellular to periplasm), encoded by KGIMLKEO_00647 or KGIMLKEO_04536 or KGIMLKEO_01189 or KGIMLKEO_03804.
- propionate [extracellular space] <-> propionate [periplasm]. propionate transport via diffusion, encoded by KGIMLKEO_03804 or KGIMLKEO_00647 or KGIMLKEO_04536 or KGIMLKEO_01189.
- psicosyllysine(1+) [extracellular space] <-> psicosyllysine(1+) [periplasm]. psicoselysine transporter via diffusion (extracellular), encoded by KGIMLKEO_04536 or KGIMLKEO_01189 or KGIMLKEO_00647 or KGIMLKEO_03804.
- thymine [extracellular space] <-> thymine [periplasm]. thymine transport via diffusion (extracellular to periplasm), encoded by KGIMLKEO_03804 or KGIMLKEO_00647 or KGIMLKEO_01189 or KGIMLKEO_04536.
- L-alanyl-D-glutamate(1-) [extracellular space] <-> L-alanyl-D-glutamate(1-) [periplasm]. L-alanyl-D-glutamate transport via diffusion (extracellular to periplasm), encoded by KGIMLKEO_01189 or KGIMLKEO_00647 or KGIMLKEO_03804 or KGIMLKEO_04536.
- 3-hydroxypropionate [extracellular space] <-> 3-hydroxypropionate [periplasm]. 3-hydroxypropionate transport via diffusion (extracellular to periplasm), encoded by KGIMLKEO_00647 or KGIMLKEO_04536 or KGIMLKEO_01189 or KGIMLKEO_03804.
- minocycline zwitterion [extracellular space] <-> minocycline zwitterion [periplasm]. Minocycline transport via diffusion (extracellular to periplasm), encoded by KGIMLKEO_00647 or KGIMLKEO_03804 or KGIMLKEO_04536 or KGIMLKEO_01189.
- doxorubicin [extracellular space] <-> doxorubicin [periplasm]. Doxorubicin transport via diffusion (extracellular to periplasm), encoded by KGIMLKEO_04536 or KGIMLKEO_01189 or KGIMLKEO_00647 or KGIMLKEO_03804.
- selenate [extracellular space] <-> selenate [periplasm]. selenate transport via diffusion (extracellular to periplasm), encoded by KGIMLKEO_00647 or KGIMLKEO_04536 or KGIMLKEO_01189 or KGIMLKEO_03804.
- methanol [extracellular space] <-> methanol [periplasm]. Methanol transport via diffusion (extracellular to periplasm), encoded by KGIMLKEO_04536 or KGIMLKEO_00647 or KGIMLKEO_01189 or KGIMLKEO_03804.
- tetracycline zwitterion [extracellular space] <-> tetracycline zwitterion [periplasm]. Tetracycline transport via diffusion (extracellular to periplasm), encoded by KGIMLKEO_04536 or KGIMLKEO_03804 or KGIMLKEO_00647 or KGIMLKEO_01189.
- chloramphenicol [extracellular space] <-> chloramphenicol [periplasm]. Chloramphenicol transport via diffusion (extracellular to periplasm), encoded by KGIMLKEO_01189 or KGIMLKEO_04536 or KGIMLKEO_00647 or KGIMLKEO_03804.
- L-alanyl-L-glutamate(1-) [extracellular space] <-> L-alanyl-L-glutamate(1-) [periplasm]. L-alanyl-L-glutamate transport via diffusion (extracellular to periplasm), encoded by KGIMLKEO_00647 or KGIMLKEO_03804 or KGIMLKEO_04536 or KGIMLKEO_01189.
- selenite(2-) [extracellular space] <-> selenite(2-) [periplasm]. selenite transport via diffusion (extracellular to periplasm), encoded by KGIMLKEO_00647 or KGIMLKEO_04536 or KGIMLKEO_01189 or KGIMLKEO_03804.
- D-tartrate(2-) [extracellular space] <-> D-tartrate(2-) [periplasm]. D-tartrate transport via diffusion (extracellular to periplasm), encoded by KGIMLKEO_00647 or KGIMLKEO_01189 or KGIMLKEO_03804 or KGIMLKEO_04536.
- biotinate [extracellular space] <-> biotinate [periplasm]. Biotin transport via diffusion (extracellular to periplasm), encoded by KGIMLKEO_01189 or KGIMLKEO_00647 or KGIMLKEO_03804 or KGIMLKEO_04536.
- hydroquinone O-beta-D-glucopyranoside [extracellular space] -> hydroquinone O-beta-D-glucopyranoside [periplasm]. arbutin transport via diffusion (extracellular to periplasm), encoded by KGIMLKEO_01189 or KGIMLKEO_04536 or KGIMLKEO_00647 or KGIMLKEO_03804.
- pyridoxal [extracellular space] <-> pyridoxal [periplasm]. pyridoxal transport via diffusion (extracellular), encoded by KGIMLKEO_01189 or KGIMLKEO_04536 or KGIMLKEO_00647 or KGIMLKEO_03804.
- pyridoxine [extracellular space] <-> pyridoxine [periplasm]. pyridoxine transport via diffusion (extracellular), encoded by KGIMLKEO_01189 or KGIMLKEO_04536 or KGIMLKEO_00647 or KGIMLKEO_03804.
- D-xylonate [extracellular space] <-> D-xylonate [periplasm]. D-xylonate transport via diffusion (extracellular), encoded by KGIMLKEO_00647 or KGIMLKEO_04536 or KGIMLKEO_01189.
- pyridoxaminium(1+) [extracellular space] <-> pyridoxaminium(1+) [periplasm]. pyridoxamine transport via diffusion (extracellular), encoded by KGIMLKEO_01189 or KGIMLKEO_04536 or KGIMLKEO_00647 or KGIMLKEO_03804.
- pseudouridine [extracellular space] <-> pseudouridine [periplasm]. Pseudouridine transport via diffusion (extracellular to periplasm), encoded by KGIMLKEO_04536 or KGIMLKEO_00647 or KGIMLKEO_01189 or KGIMLKEO_03804.
- N,N'-diacetylchitobiose [extracellular space] <-> N,N'-diacetylchitobiose [periplasm]. chitobiose transport via diffusion (extracellular to periplasm), encoded by KGIMLKEO_01189 or KGIMLKEO_04536 or KGIMLKEO_00647 or KGIMLKEO_03804 or KGIMLKEO_04234.
- (S)-carnitine [extracellular space] <-> (S)-carnitine [periplasm]. D-carnitine transport via diffusion (extracellular to periplasm), encoded by KGIMLKEO_00647 or KGIMLKEO_01189 or KGIMLKEO_03804 or KGIMLKEO_04536.
- cellobiose [extracellular space] <-> cellobiose [periplasm]. Cellobiose transport via diffusion (extracellular to periplasm), encoded by KGIMLKEO_03804 or KGIMLKEO_00647 or KGIMLKEO_04536 or KGIMLKEO_01189.
- 7H-purine-2,6,8-triol [extracellular space] <-> 7H-purine-2,6,8-triol [periplasm]. uric acid transport, encoded by KGIMLKEO_01189 or KGIMLKEO_03804 or KGIMLKEO_04536 or KGIMLKEO_00647.
- fluoride [periplasm] <-> fluoride [extracellular space]. Fluoride transport via diffusion, encoded by KGIMLKEO_03804 or KGIMLKEO_04536 or KGIMLKEO_01189 or KGIMLKEO_00647.
- L-cystine [extracellular space] <-> L-cystine [periplasm]. L cystine transport via diffusion extracellular to periplasm, encoded by KGIMLKEO_04536 or KGIMLKEO_03804 or KGIMLKEO_00647 or KGIMLKEO_01189.
- (-)-quinic acid [extracellular space] <-> (-)-quinic acid [periplasm]. Quinate transport via diffusion (extracellular to periplasm), encoded by KGIMLKEO_01189 or KGIMLKEO_00647 or KGIMLKEO_03804 or KGIMLKEO_04536.